One subsystem of AGORA2 Shigella sonnei 3233 85, a genome-scale metabolic model of Shigella sonnei 3233 85, version 2.01: 11 reactions and 15 genes.

reaction | equation | compartment | EC | gene rule | PMID
glutamate racemase | D-Glutamate ⇌ L-glutamate | cytosol | 5.1.1.3 | 766163.3.4592.peg | -
4-aminobutyrate transaminase | 4-Aminobutanoate + 2-Oxoglutarate ⇌ L-glutamate + Succinic semialdehyde | cytosol | 2.6.1.19 | BD79_RS08560 | -
L-Alanine Transaminase | 2-Oxoglutarate + L-alanine ⇌ L-glutamate + Pyruvate | cytosol | 2.6.1.2 | 766163.3.2668.peg | -
Glutamine Synthetase | ATP + L-glutamate + Ammonium → ADP + L-glutamine + H+ + phosphate | cytosol | 6.3.1.2 | 766163.3.4482_18.peg | -
glutaminase | L-glutamine + H2O → L-glutamate + Ammonium | cytosol | 1.4.1.13, 1.4.7.1, 3.5.1.2, 3.5.1.38, 4.3.3.6, 6.3.4.2, 6.3.5.2, 6.3.5.4, 6.3.5.5 | 766163.3.1774.peg or 766163.3.511.peg | -
Glutamate Decarboxylase | L-glutamate + H+ → 4-Aminobutanoate + CO2 | cytosol | 4.1.1.15 | BD79_RS04210 or BD79_RS14400 | -
glutamate dehydrogenase (NADP) | L-glutamate + H2O + NADP+ ⇌ 2-Oxoglutarate + H+ + NADPH + Ammonium | cytosol | 1.4.1.4 | 766163.3.1478_8.peg | -
L-Glutamate:NADP+ oxidoreductase (transaminating) | 2 L-glutamate + NADP+ ⇌ 2-Oxoglutarate + L-glutamine + H+ + NADPH | cytosol | 1.4.1.13 | (BD79_RS08790 or BD79_RS05960) and BD79_RS05965 | -
glutamate synthase (NADH2) | 2-Oxoglutarate + L-glutamine + H+ + NADH → 2 L-glutamate + NAD+ | cytosol | 1.4.1.13 | 766163.3.3748_1.peg or 766163.3.3749_2.peg | -
1-pyrroline-5-carboxylate dehydrogenase | 1-Pyrroline-5-carboxylate + 2 H2O + NAD+ → L-glutamate + H+ + NADH | cytosol | 1.5.1.12 | BD79_RS17365 | -
1-pyrroline-5-carboxylate dehydrogenase | L-Glutamate 5-semialdehyde + H2O + NAD+ → L-glutamate + 2 H+ + NADH | cytosol | 1.5.1.12 | BD79_RS17365 | -

Genes: BD79_RS08560, 766163.3.2668.peg, 766163.3.4482_18.peg, BD79_RS04210, BD79_RS14400, 766163.3.1478_8.peg, 766163.3.1774.peg, 766163.3.511.peg, BD79_RS08790, BD79_RS05960, BD79_RS05965, 766163.3.4592.peg, 766163.3.3748_1.peg, 766163.3.3749_2.peg, BD79_RS17365

Subsystem: Glutamate metabolism